1403335.5 (emmamglass/PATHGENN): Folate biosynthesis
Organism: Porphyromonas gingivalis 381
15 reactions and 14 genes.
The model file names no subsystems; reactions are grouped by the subsystem or pathway that their identifiers have in BiGG, VMH, KEGG or MetaCyc, so a group may be only a fragment of its pathway.
Identifiers like pgn:PGN_1332 are KEGG genes, often of other species, which seem to stand in for this genome's matching genes.

1. Aminodeoxychorismate Synthase, EC 2.6.1.85
   L-Glutamine + Chorismate ⇌ ADC + L-Glutamate  (cytosol)
   Genes: pgn:PGN_1332

2. 7,8-dihydrofolate synthetase, EC 6.3.2.12, 6.3.2.17
   ATP + L-Glutamate + Dihydropteroate → ADP + Phosphate + H+ + Dihydrofolate  (cytosol)
   Genes: pgn:PGN_1505

3. Aminodeoxychorismate Lyase, EC 4.1.3.38
   ADC → Pyruvate + H+ + ABEE  (cytosol)
   Genes: pgn:PGN_1333

4. (2-amino-4-hydroxy-7,8-dihydropteridin-6-yl)methyl-diphosphate:4-aminobenzoate 2-amino-4-hydroxydihydropteridine-6-methenyltransferase, EC 2.5.1.15
   ABEE + 2-Amino-4-hydroxy-6-hydroxymethyl-7-8-dihydropteridinediphosphate → Dihydropteroate + PPi  (cytosol)
   Genes: pgi:PG_1589

5. 2-Amino-4-hydroxy-6-hydroxymethyl-7,8-dihydropteridine:4-, EC 2.5.1.15
   ABEE + 6-hydroxymethyl dihydropterin ⇌ H2O + Dihydropteroate  (cytosol)
   Genes: pgi:PG_1589

6. Gtp 8,9-Hydrolase, EC 3.5.4.16
   H2O + GTP → Formamidopyrimidine nucleoside triphosphate + H+  (cytosol)
   Genes: fnf:BSQ88_09570 or wsu:WS2117 or pgi:PG_0625

7. Formamidopyrimidine Nucleoside Triphosphate Amidohydrolase, EC 3.5.4.16
   H2O + Formamidopyrimidine nucleoside triphosphate ⇌ 2,5-Diaminopyrimidine nucleoside triphosphate + Formate + H+  (cytosol)
   Genes: fnf:BSQ88_09570 or wsu:WS2117 or pgi:PG_0625

8. 2,5-Diaminopyrimidine Nucleoside Triphosphate Mutase, EC 3.5.4.16
   2,5-Diaminopyrimidine nucleoside triphosphate ⇌ 2,5-Diamino-6-(5'-triphosphoryl-3',4'-trihydroxy-2'-oxopentyl)- amino-4-oxopyrimidine  (cytosol)
   Genes: fnf:BSQ88_09570 or wsu:WS2117 or pgi:PG_0625

9. 2-Amino-4-Hydroxy-6-(Erythro-1,2,3-Trihydroxypropyl) Dihydropteridine Triphosphate Hydrolase, EC 3.5.4.16
   2,5-Diamino-6-(5'-triphosphoryl-3',4'-trihydroxy-2'-oxopentyl)- amino-4-oxopyrimidine → H2O + 7,8-Dihydroneopterin 3'-triphosphate  (cytosol)
   Genes: fnf:BSQ88_09570 or wsu:WS2117 or pgi:PG_0625

10. 2-Amino-4-Hydroxy-6-(Erythro-1,2,3-Trihydroxypropyl) Dihydropteridine Triphosphate Phosphohydrolase (Alkaline Optimum), EC 3.1.3.1
   7,8-Dihydroneopterin 3'-triphosphate + 3 H2O → 3 Phosphate + 2 H+ + Dihydroneopterin  (cytosol)
   Genes: pgn:PGN_1049 or llm:llmg_1854

11. Dihydroneopterin Aldolase, EC 4.1.2.25
   Dihydroneopterin ⇌ Glycolaldehyde + 6-hydroxymethyl dihydropterin  (cytosol)
   Genes: pgi:PG_2091

12. 2-amino-4-hydroxy-6-hydroxymethyldihydropteridine diphosphokinase, EC 2.7.6.3
   6-hydroxymethyl dihydropterin + ATP ⇌ 2-Amino-4-hydroxy-6-hydroxymethyl-7-8-dihydropteridinediphosphate + AMP + 2 H+  (cytosol)
   Genes: pah:Poras_0931 or pgt:PGTDC60_0757

13. 2-Amino-4-Hydroxy-6-(Erythro-1,2,3-Trihydroxypropyl) Dihydropteridine Triphosphate Lyase, EC 4.2.3.12
   7,8-Dihydroneopterin 3'-triphosphate ⇌ 6-Pyruvoyltetrahydropterin + Triphosphate  (cytosol)
   Genes: pgi:PG_1056

14. 7,8-Dihydroneopterin 3'-Triphosphate Acetaldehyde-Lyase (6-Carboxy-5,6,7,8-Tetrahydropterin And Triphosphate-Forming), EC 4.1.2.50
   H2O + 7,8-Dihydroneopterin 3'-triphosphate ⇌ 2-amino-4-oxo-3,4,5,6,7,8-hexahydropteridine-6-carboxylate + H+ + Acetaldehyde + Triphosphate  (cytosol)
   Genes: pgi:PG_1056

15. 7-carboxy-7-carbaguanine:ammonia ligase (ADP-forming), EC 6.3.4.20
   2-amino-4-oxo-4,7-dihydro-3H-pyrrolo[2,3-d]pyrimidine-5-carboxylate + ATP + NH3 → 7-Cyano-7-deazaguanine + H2O + ADP + Phosphate + H+  (cytosol)
   Genes: pgn:PGN_1098

Genes: pah:Poras_0931, pgt:PGTDC60_0757, pgi:PG_2091, pgn:PGN_1332, pgn:PGN_1049, llm:llmg_1854, fnf:BSQ88_09570, wsu:WS2117, pgi:PG_0625, pgi:PG_1056, pgi:PG_1589, pgn:PGN_1505, pgn:PGN_1333, pgn:PGN_1098